Glycolysis / Gluconeogenesis in Homo sapiens
Subsystem of blankName (saracardoso/Metabolic_Models), a genome-scale metabolic model of Homo sapiens. It holds 40 reactions and 81 genes.

- ethanol + NAD+ → acetaldehyde + H+ + NADH in the cytosol. MAR03905 (EC 1.1.1.1, 1.1.1.71), encoded by ADHFE1 or ADH6 or PTGR3 or ADH1A or ADH7 or ADH1B or ADH5 or ADH4 or ADH1C. PMID 10868354, 12491384, 12818203, 14674758, 15289102, 15299346, 15327949, 15682493, 15713978. Rhea 25291, 25290; KEGG R00754; MetaNetX MNXR95725. Closed in the default model.
- acetaldehyde + H2O + NADP+ → acetate + 2 H+ + NADPH in the cytosol. MAR04283 (EC 1.2.1.5), encoded by ALDH3B1 or ALDH3A1 or ALDH3B2 or ALDH1A3. PMID 16411662, 2060039, 7779080, 8155713, 8605195, 9228057. Rhea 25299, 25298; KEGG R00711; MetaNetX MNXR95750. Closed in the default model.
- acetate + ATP + CoA → acetyl-CoA + AMP + PPi in the cytosol. MAR04097 (EC 6.2.1.1), encoded by ACSS2. PMID 10843999, 11150295, 2884217, 4737256, 5995. Rhea 23177, 23176; KEGG R00235; MetaNetX MNXR95413.
- acetate + ATP + H+ → acetyl adenylate + PPi in the cytosol. MAR04133 (EC 6.2.1.1), encoded by ACSS2. PMID 10843999, 14086739, 238571, 2901103. KEGG R00316; MetaNetX MNXR105307.
- acetyl adenylate + CoA → acetyl-CoA + AMP + H+ in the cytosol. MAR04108 (EC 6.2.1.1), encoded by ACSS2. PMID 10843999, 14086739, 238571, 2901103. KEGG R00236; MetaNetX MNXR105304.
- ethanol + NADP+ → acetaldehyde + H+ + NADPH in the cytosol. MAR03907 (EC 1.1.1.2), encoded by AKR1A1. KEGG R00746; MetaNetX MNXR95726.
- CoA + NAD+ + pyruvate → acetyl-CoA + CO2 + NADH in the mitochondria. MAR04137 (EC 1.2.4.1, 2.3.1.12, 1.8.1.4, 1.2.1.51), encoded by DLD and PDHX and (PDHA1 or PDHA2) and DLAT and PDHB. PMID 11079566, 2643922, 8548923, 2249846. Rhea 28043, 28042; KEGG R00209; MetaNetX MNXR102425.
- H+ + NADH + pyruvate ⇌ L-lactate + NAD+ in the peroxisome. MAR04281 (EC 1.1.1.27), encoded by LDHB or LDHA or UEVLD or LDHC or LDHAL6A or LDHAL6B. PMID 12042361, 17045662, 7449128, 9927705. KEGG R00703; MetaNetX MNXR101040.
- acetaldehyde + H2O + NAD+ → acetate + 2 H+ + NADH in the mitochondria. MAR08357 (EC 1.2.1.3), encoded by ALDH3A2 or ALDH2 or ALDH1B1 or ALDH9A1 or ALDH7A1. Rhea 25295, 25294; KEGG R00710; MetaNetX MNXR106570, MNXR95749.
- acetate + ATP + CoA → acetyl-CoA + AMP + PPi in the mitochondria. MAR04099 (EC 6.2.1.1), encoded by ACSS3 or ACSS1. PMID 10843999, 11150295, 2884217, 4737256, 5995. Rhea 23177, 23176; KEGG R00235; MetaNetX MNXR95413. Closed in the default model.
- H2O + methylglyoxal + NADP+ → 2 H+ + NADPH + pyruvate in the cytosol. MAR04360 (EC 1.2.1.49), encoded by PTGR3. PMID 20958, 4383524, 4391087, 6014, 7107625, 7107626, 7144586, 7763257, 7993370. KEGG R00205; MetaNetX MNXR95787.
- H+ + NADH + pyruvate → L-lactate + NAD+ in the cytosol. MAR04388 (EC 1.1.1.27), encoded by LDHB or LDHA or UEVLD or LDHC or LDHAL6A or LDHAL6B. PMID 12042361, 17045662, 7449128, 9927705. KEGG R00703; MetaNetX MNXR101040. Closed in the default model.
- 2-phospho-D-glycerate ⇌ H2O + PEP in the cytosol. MAR04363 (EC 4.2.1.11), encoded by ENO1 or ENO3 or ENO2. PMID 3536714, 7357031. KEGG R00658; MetaNetX MNXR97932.
- ADP + H+ + PEP → ATP + pyruvate in the cytosol. MAR04358 (EC 2.7.1.40), encoded by PKM or TMEM54 or PKLR or HCN3. PMID 1009117, 7154942. Rhea 18159, 18157; KEGG R00200; MetaNetX MNXR103371. Closed in the default model.
- 2-phospho-D-glycerate → 3-phospho-D-glycerate in the cytosol. MAR04365 (EC 5.4.2.11), encoded by PGAM2 or PGAM1 or BPGM or PGAM4. PMID 2840859, 6322090, 9688259. KEGG R01518; MetaNetX MNXR102547. Closed in the default model.
- 1,3-bisphospho-D-glycerate + ADP ⇌ 3-phospho-D-glycerate + ATP in the cytosol. MAR04368 (EC 2.7.2.3), encoded by CRISP3 or PGK1 or MIA3 or PGK2. PMID 367367, 4203909. KEGG R01512; MetaNetX MNXR102538.
- 1,3-bisphospho-D-glycerate + H2O → 3-phospho-D-glycerate + H+ + Pi in the cytosol. MAR04370 (EC 3.6.1.7), encoded by ACYP1 or ACYP2. KEGG R01515; MetaNetX MNXR95410.
- 1,3-bisphospho-D-glycerate → 2,3-bisphospho-D-glycerate + H+ in the cytosol. MAR04371 (EC 5.4.2.1, 5.4.2.4), encoded by PGAM2 or PGAM1 or BPGM or PGAM4. KEGG R01662; MetaNetX MNXR107112.
- 2,3-bisphospho-D-glycerate + H2O → 3-phospho-D-glycerate + Pi in the cytosol. MAR04372 (EC 3.1.3.13), encoded by BPGM. KEGG R01516; MetaNetX MNXR107035.
- 1,3-bisphospho-D-glycerate + H+ + NADH ⇌ GAP + NAD+ + Pi in the cytosol. MAR04373 (EC 1.2.1.12), encoded by GAPDHS or GAPDH. PMID 12027953, 14993695, 3370218, 7144574. KEGG R01061; MetaNetX MNXR100040.
- DHAP + GAP ⇌ fructose-1,6-bisphosphate in the cytosol. MAR04375 (EC 4.1.2.13), encoded by ALDOC or ALDOB or ALDOA or LOC112694756. PMID 10641038, 10797566, 12417303, 12676688, 1392515, 2752067. KEGG R01068; MetaNetX MNXR99459.
- fructose-1,6-bisphosphate + H2O → fructose-6-phosphate + Pi in the cytosol. MAR04377 (EC 3.1.3.11), encoded by FBP2 or FBP1. PMID 15295071, 214743, 3032541. KEGG R00762; MetaNetX MNXR106670, MNXR99465. Closed in the default model.
- ATP + fructose-6-phosphate → ADP + fructose-1,6-bisphosphate + H+ in the cytosol. MAR04379 (EC 2.7.1.11), encoded by PFKP or PFKL or PFKM. PMID 12049998, 5667967. KEGG R00756; MetaNetX MNXR102507, MNXR106666.
- fructose-6-phosphate + UTP → fructose-1,6-bisphosphate + H+ + UDP in the cytosol. MAR04301 (EC 2.7.1.11), encoded by PFKP or PFKL or PFKM or CFAP410. PMID 11945275, 4276999. KEGG R00769; MetaNetX MNXR105312, MNXR106676.
- fructose-6-phosphate ⇌ glucose-6-phosphate in the cytosol. MAR04381 (EC 5.3.1.9), encoded by GPI. PMID 2272676, 2843500. KEGG R00771; MetaNetX MNXR102535, MNXR106678.
- beta-D-glucose-6-phosphate ⇌ glucose-6-phosphate in the cytosol. MAR07748 (EC 5.3.1.9), encoded by GPI. KEGG R02739; MetaNetX MNXR99911.
- beta-D-glucose-6-phosphate ⇌ fructose-6-phosphate in the cytosol. MAR07749 (EC 5.3.1.9), encoded by GPI. KEGG R03321; MetaNetX MNXR99910.
- DHAP ⇌ GAP in the cytosol. MAR04391 (EC 5.3.1.1), encoded by TPI1. PMID 1168838, 15262334, 15522269, 1959537, 2339591. KEGG R01015; MetaNetX MNXR104918.
- glucose-1-phosphate → glucose-6-phosphate in the cytosol. MAR04396 (EC 5.4.2.2, 5.4.2.5, 5.4.2.6, 5.2.2.2), encoded by PGM1 or PGM5 or PGM2. PMID 600270. KEGG R08639; MetaNetX MNXR102528, MNXR102548. Closed in the default model.
- glucose-6-phosphate + H2O → glucose + Pi in the endoplasmic reticulum. MAR04521 (EC 3.1.3.9), encoded by G6PC1 or G6PC3 or G6PC2. PMID 12101013, 12485600, 1662952, 6291517, 6321405, 6935637. KEGG R00303; MetaNetX MNXR99912.
- H+ + lipoamide + pyruvate → CO2 + S-acetyldihydrolipoamide in the mitochondria. MAR06410 (EC 1.2.4.1), encoded by (PDHA1 and PDHB) or (PDHA2 and PDHB). PMID 18032470, 2323578, 2748588. KEGG R01699; MetaNetX MNXR102427, MNXR107129.
- CoA + S-acetyldihydrolipoamide → acetyl-CoA + dihydrolipoamide in the mitochondria. MAR06412 (EC 2.3.1.12), encoded by (DLD and PDHA1 and DLAT and PDHB) or (DLD and DLAT and PDHA2 and PDHB). PMID 12108679, 14741190. KEGG R02569; MetaNetX MNXR102430, MNXR107584.
- beta-D-glucose ⇌ glucose in the cytosol. MAR07745 (EC 5.1.3.3), encoded by GALM. KEGG R01602; MetaNetX MNXR107082.
- ATP + glucose → ADP + glucose-6-phosphate + H+ in the cytosol. MAR04394 (EC 2.7.1.1, 2.7.1.2, 2.7.1.147), encoded by GCK or HKDC1 or HK1 or ADPGK or HK2 or HK3. PMID 16906315, 7061426, 7150652, 8717435. KEGG R00299; MetaNetX MNXR100612. Closed in the default model.
- ATP + beta-D-glucose → ADP + beta-D-glucose-6-phosphate + H+ in the cytosol. MAR07746 (EC 2.7.1.1, 2.7.1.2), encoded by GCK or HKDC1 or HK1 or HK2 or HK3. KEGG R01600; MetaNetX MNXR107081. Closed in the default model.
- ADP + beta-D-glucose → AMP + beta-D-glucose-6-phosphate + H+ in the cytosol. MAR07747 (EC 2.7.1.147), encoded by ADPGK. KEGG R09086; MetaNetX MNXR112530.
- ethanol + H2O2 → acetaldehyde + 2 H2O in the peroxisome. MAR08360 (EC 1.11.1.6), encoded by CAT. MetaNetX MNXR96461.
- ethanol + H+ + NADPH + O2 → acetaldehyde + 2 H2O + NADP+ in the cytosol. MAR08757, encoded by CYP2E1. MetaNetX MNXR97980. Closed in the default model.
- FAD [mitochondria] + sn-glycerol-3-phosphate [cytosol] → DHAP [cytosol] + FADH2 [mitochondria]. Glycerol-3-Phosphate Dehydrogenase (FAD), Mitochondrial (EC 1.1.99.5), encoded by GPD2. PMID 11385633, 8549872. MetaNetX MNXR99878.
- DHAP + erythrose-4-phosphate → sedoheptulose-1,7-bisphosphate in the cytosol. MAR04355 (EC 4.1.2.13), encoded by ALDOC or ALDOB or ALDOA or LOC112694756. PMID 10214945, 2198022, 4052378, 4084320, 6952783. KEGG R01829; MetaNetX MNXR105337, MNXR99461.

Genes: ADHFE1, ADH6, PTGR3, ADH1A, ADH7, ADH1B, ADH5, ADH4, ADH1C, AKR1A1, ACSS2, ACSS3, ACSS1, DLD, PDHX, PDHA1, PDHA2, DLAT, PDHB, LDHB, LDHA, UEVLD, LDHC, LDHAL6A, LDHAL6B, ALDH3B1, ALDH3A1, ALDH3B2, ALDH1A3, ALDH3A2, ALDH2, ALDH1B1, ALDH9A1, ALDH7A1, PFKP, PFKL, PFKM, CFAP410, ALDOC, ALDOB, ALDOA, LOC112694756, PKM, TMEM54, PKLR, HCN3, ENO1, ENO3, ENO2, PGAM2, PGAM1, BPGM, PGAM4, CRISP3, PGK1, MIA3, PGK2, ACYP1, ACYP2, GAPDHS, GAPDH, FBP2, FBP1, GPI, TPI1, GCK, HKDC1, HK1, ADPGK, HK2, HK3, PGM1, PGM5, PGM2, G6PC1, G6PC3, G6PC2, GALM, CAT, CYP2E1, GPD2